A KEGG organism pathway
Organism: Coniophora puteana (Eukaryotes > Fungi > Basidiomycetes > Agaricomycetes)
Derived from the reference map by orthology, which does not show that the pathway is active here.

[Reaction sequence 1]
1) Sulfate => Adenylyl sulfate. ATP + Sulfate <=> Diphosphate + Adenylyl sulfate (R00529, EC 2.7.7.4). Catalysed by sulfate adenylyltransferase: CONPUDRAFT_164172.
2) Adenylyl sulfate => 3'-Phosphoadenylyl sulfate. ATP + Adenylyl sulfate <=> ADP + 3'-Phosphoadenylyl sulfate (R00509, EC 2.7.1.25). Catalysed by adenylylsulfate kinase: CONPUDRAFT_121231.
3) 3'-Phosphoadenylyl sulfate => Sulfite. Thioredoxin + 3'-Phosphoadenylyl sulfate <=> Thioredoxin disulfide + Sulfite + Adenosine 3',5'-bisphosphate (R02021, EC 1.8.4.8). Catalysed by phosphoadenosine phosphosulfate reductase: CONPUDRAFT_130703.
4) Sulfite => Hydrogen sulfide. Hydrogen sulfide + 3 NADP+ + 3 H2O <=> Sulfite + 3 NADPH + 3 H+ (R00858, EC 1.8.1.2). Catalysed by sulfite reductase (NADPH) flavoprotein alpha-component: CONPUDRAFT_103596; sulfite reductase (NADPH) hemoprotein beta-component: CONPUDRAFT_107335.

[Further reactions]
Hydrogen sulfide => L-Cysteine. O-Acetyl-L-serine + Hydrogen sulfide <=> L-Cysteine + Acetate (R00897, EC 2.5.1.47). Catalysed by cysteine synthase: CONPUDRAFT_101184, CONPUDRAFT_52775; O-acetylhomoserine/O-acetylserine sulfhydrylase: CONPUDRAFT_97588.

This pathway is Sulfur cycle - Coniophora puteana.
KEGG pathway cput01320
Class: Pathway map

[Modules complete in this genome]
Assimilatory sulfate reduction, sulfate => H2S (M00176)
